Folate metabolism in Enterococcus faecium HF50105
Subsystem of AGORA2 Enterococcus faecium HF50105, a genome-scale metabolic model of Enterococcus faecium HF50105, version 2.01. It holds 11 reactions and 12 genes.

1. Meso-diaminopimelate D-dehydrogenase, EC 1.4.1.16
   meso-2,6-Diaminoheptanedioate + Water + Nicotinamide adenine dinucleotide phosphate <-> proton + L-2-Amino-6-oxopimelate + Nicotinamide adenine dinucleotide phosphate - reduced + Ammonium  (cytosol)
   Genes: 1157481.3.2235.peg

2. dihydrofolate synthase, EC 6.3.2.12
   ATP + Dihydropteroate + L-glutamate -> ADP + 7,8-Dihydrofolate + proton + hydrogenphosphate  (cytosol)
   Genes: 1157481.3.1731_11_19.peg

3. dihydrofolate reductase, EC 1.5.1.3
   7,8-Dihydrofolate + Nicotinamide adenine dinucleotide phosphate <-> Folate + Nicotinamide adenine dinucleotide phosphate - reduced  (cytosol)
   Genes: SQY_RS07385 or SQY_RS12050 or SQY_RS10175

4. Dihydrofolate Reductase, EC 1.5.1.3
   7,8-Dihydrofolate + proton + Nicotinamide adenine dinucleotide phosphate - reduced <-> Nicotinamide adenine dinucleotide phosphate + 5,6,7,8-Tetrahydrofolate  (cytosol)
   Genes: 1157481.3.1426_12.peg or 1157481.3.1783_12.peg or 1157481.3.821_12.peg

5. TetrahydrofolateL-glutamate gamma-ligase (ADP-forming), EC 6.3.2.17
   ATP + L-glutamate + 5,6,7,8-Tetrahydrofolate -> ADP + proton + hydrogenphosphate + Tetrahydrofolyl-[Glu](2)  (cytosol)
   Genes: 1157481.3.1731_11_19.peg

6. Formate-Tetrahydrofolate Ligase, EC 6.3.2.17
   ATP + Formate + 5,6,7,8-Tetrahydrofolate -> 10-Formyltetrahydrofolate + ADP + hydrogenphosphate  (cytosol)
   Genes: SQY_RS09110

7. Folylpolyglutamate Synthetase (10Fthf), EC 6.3.2.17
   10-Formyltetrahydrofolate + ATP + 4 L-glutamate -> 10-formyltetrahydrofolate-[Glu](5) + ADP + 3 Water + proton + hydrogenphosphate  (cytosol)
   Genes: SQY_RS11765 and SQY_RS11765

8. Methenyltetrahydrofolate Cyclohydrolase, EC 3.5.4.9
   Water + 5,10-Methenyltetrahydrofolate <-> 10-Formyltetrahydrofolate + proton  (cytosol)
   Genes: SQY_RS09110 or (SQY_RS11360 and SQY_RS11360)

9. 5-Formethyltetrahydrofolate Cyclo-Ligase, EC 6.3.3.2
   5-formyltetrahydrofolate(2-) + ATP -> ADP + 5,10-Methenyltetrahydrofolate + hydrogenphosphate  (cytosol)
   Genes: SQY_RS07410

10. Methylenetetrahydrofolate Dehydrogenase (NADP), EC 1.5.1.5
   5,10-Methylenetetrahydrofolate + Nicotinamide adenine dinucleotide phosphate <-> 5,10-Methenyltetrahydrofolate + Nicotinamide adenine dinucleotide phosphate - reduced  (cytosol)
   Genes: SQY_RS11360 and SQY_RS11360

11. 5-Methyltetrahydrofolate:NAD+ Oxidoreductase / Ec:1.5.1.20
   5-Methyltetrahydrofolate + Nicotinamide adenine dinucleotide <-> 2 proton + 5,10-Methylenetetrahydrofolate + Nicotinamide adenine dinucleotide - reduced  (cytosol)

Genes: 1157481.3.2235.peg, SQY_RS07385, SQY_RS12050, SQY_RS10175, 1157481.3.1426_12.peg, 1157481.3.1783_12.peg, 1157481.3.821_12.peg, 1157481.3.1731_11_19.peg, SQY_RS11765, SQY_RS07410, SQY_RS09110, SQY_RS11360